Dialister invisus DSM 15470 (cgj-tang/MAMBO_MCMC_run): Terpenoid backbone biosynthesis
Organism: Dialister invisus DSM 15470
5 reactions and 3 genes.
The model file names no subsystems; reactions are grouped by the subsystem or pathway that their identifiers have in BiGG, VMH, KEGG or MetaCyc, so a group may be only a fragment of its pathway.

reaction | equation | compartment | EC | gene rule | PMID
4-hydroxy-3-methylbut-2-enyl diphosphate reductase (NADP), reversible | 1-hydroxy-2-methyl-2-(E)-butenyl 4-diphosphate + H+ + NADPH <-> Dimethylallyl diphosphate + H2O + NADP+ | cytosol | 1.17.1.2 | g.2571.peg.1078 | -
1-deoxy-D-xylulose reductoisomerase, reversible | 1-deoxy-D-xylulose 5-phosphate + H+ + NADPH <-> 2-C-methyl-D-erythritol 4-phosphate + NADP+ | cytosol | 1.1.1.267 | g.2571.peg.1213 | -
isopentenyl-diphosphateNAD(P)+ oxidoreductase | 1-hydroxy-2-methyl-2-(E)-butenyl 4-diphosphate + H+ + NADPH -> H2O + Isopentenyl diphosphate + NADP+ | cytosol | 1.17.1.2 | g.2571.peg.1078 | -
geranylgeranyltranstransferase | 2-trans,6-trans,10-trans-geranylgeranyl diphosphate(3-) + Isopentenyl diphosphate -> all-trans-Pentaprenyl diphosphate + Diphosphate | cytosol | 2.5.1.81 | g.2571.peg.1271 | -
trans-pentaprenyltranstransferase | Isopentenyl diphosphate + all-trans-Pentaprenyl diphosphate -> all-trans-Hexaprenyl diphosphate + Diphosphate | cytosol | 2.5.1.90 | g.2571.peg.1271 | -

Genes: g.2571.peg.1078, g.2571.peg.1213, g.2571.peg.1271